Reactions with no subsystem in Komagataella phaffii GS115 (part 21 of 128)
Subsystem of modelPP_Inulinase (edkerk/pcSecYeastSpecies), a genome-scale metabolic model of Komagataella phaffii GS115. It holds 18092 reactions and 849 genes.

3422. PAS_chr1-3_0161_GPI_the luminal part of the protein is attached to a GPI anchor via a phosphoethanolaminethe luminal part of the protein is attached to a GPI anchor via a phosphoethanolamine_GPIR_complex (PAS_chr1-3_0161_GPIRI_sec_GPIR_complex)
   6-O-2-O-((2-aminoethyl)phosphoryl)-alpha-D-mannosyl-(1-2)-{alpha-D-mannosyl-2-O-((2-aminoethyl)phosphoryl)-(1-2)-alpha-D-mannosyl-(1-6)-2-O-((2-aminoethyl)phosphoryl)-alpha-D-mannosyl-(1-4)-alpha-D-glucosaminyl}-O-acyl-1-phosphatidyl-1D-myo-inositol + PAS_chr1-3_0161 → H2O + PAS_chr1-3_0161_GPI_G1  (endoplasmic reticulum)

3423. PAS_chr1-3_0161_GPI_removes the acyl chain from the inositol_Bst1p (PAS_chr1-3_0161_GPIRII_sec_Bst1p_complex)
   PAS_chr1-3_0161_GPI_G1 → hdca + PAS_chr1-3_0161_GPI_G2  (endoplasmic reticulum)

3424. PAS_chr1-3_0161_GPI_removal of the unsaturated acyl chain at the sn-2 position of diacylglycerol to form lyso-GPI_Per1p (PAS_chr1-3_0161_GPIRIII_sec_Per1p_complex)
   H2O + PAS_chr1-3_0161_GPI_G2 → ocdcea + PAS_chr1-3_0161_GPI_G3  (endoplasmic reticulum)

3425. PAS_chr1-3_0161_GPI_C26 saturated acyl chain is transferred to the sn-2 position_Gup1p (PAS_chr1-3_0161_GPIRIV_sec_Gup1p_complex)
   Hexacosanoyl-CoA + PAS_chr1-3_0161_GPI_G3 → H+ + CoA + PAS_chr1-3_0161_GPI_G4  (endoplasmic reticulum)

3426. PAS_chr1-3_0161_GPI_the lipid moiety is further changed to ceramide consisting of PHS with a hydroxy-C26 fatty acid_Cwh43p_Las21p_Mcd4p_complex (PAS_chr1-3_0161_GPIRV_sec_Cwh43p_Las21p_Mcd4p_complex)
   Ceramide 3 Phytosphingosinen C260OH C44H89NO5 + PAS_chr1-3_0161_GPI_G4 → 1,2-Diacylglycerol, yeast-specific + PAS_chr1-3_0161_GPI_G5  (endoplasmic reticulum)

3427. PAS_chr1-3_0161_GPI_removes a PEtN on the second mannose_Ted1p (PAS_chr1-3_0161_GPIRVI_sec_Ted1p_complex)
   H2O + PAS_chr1-3_0161_GPI_G5 → ethamp + PAS_chr1-3_0161_GPI_G6  (endoplasmic reticulum)

3428. PAS_chr1-3_0209_GPI_the luminal part of the protein is attached to a GPI anchor via a phosphoethanolaminethe luminal part of the protein is attached to a GPI anchor via a phosphoethanolamine_GPIR_complex (PAS_chr1-3_0209_GPIRI_sec_GPIR_complex)
   6-O-2-O-((2-aminoethyl)phosphoryl)-alpha-D-mannosyl-(1-2)-{alpha-D-mannosyl-2-O-((2-aminoethyl)phosphoryl)-(1-2)-alpha-D-mannosyl-(1-6)-2-O-((2-aminoethyl)phosphoryl)-alpha-D-mannosyl-(1-4)-alpha-D-glucosaminyl}-O-acyl-1-phosphatidyl-1D-myo-inositol + PAS_chr1-3_0209 → H2O + PAS_chr1-3_0209_GPI_G1  (endoplasmic reticulum)

3429. PAS_chr1-3_0209_GPI_removes the acyl chain from the inositol_Bst1p (PAS_chr1-3_0209_GPIRII_sec_Bst1p_complex)
   PAS_chr1-3_0209_GPI_G1 → hdca + PAS_chr1-3_0209_GPI_G2  (endoplasmic reticulum)

3430. PAS_chr1-3_0209_GPI_removal of the unsaturated acyl chain at the sn-2 position of diacylglycerol to form lyso-GPI_Per1p (PAS_chr1-3_0209_GPIRIII_sec_Per1p_complex)
   H2O + PAS_chr1-3_0209_GPI_G2 → ocdcea + PAS_chr1-3_0209_GPI_G3  (endoplasmic reticulum)

3431. PAS_chr1-3_0209_GPI_C26 saturated acyl chain is transferred to the sn-2 position_Gup1p (PAS_chr1-3_0209_GPIRIV_sec_Gup1p_complex)
   Hexacosanoyl-CoA + PAS_chr1-3_0209_GPI_G3 → H+ + CoA + PAS_chr1-3_0209_GPI_G4  (endoplasmic reticulum)

3432. PAS_chr1-3_0209_GPI_the lipid moiety is further changed to ceramide consisting of PHS with a hydroxy-C26 fatty acid_Cwh43p_Las21p_Mcd4p_complex (PAS_chr1-3_0209_GPIRV_sec_Cwh43p_Las21p_Mcd4p_complex)
   Ceramide 3 Phytosphingosinen C260OH C44H89NO5 + PAS_chr1-3_0209_GPI_G4 → 1,2-Diacylglycerol, yeast-specific + PAS_chr1-3_0209_GPI_G5  (endoplasmic reticulum)

3433. PAS_chr1-3_0209_GPI_removes a PEtN on the second mannose_Ted1p (PAS_chr1-3_0209_GPIRVI_sec_Ted1p_complex)
   H2O + PAS_chr1-3_0209_GPI_G5 → ethamp + PAS_chr1-3_0209_GPI_G6  (endoplasmic reticulum)

3434. PAS_chr2-2_0350_GPI_the luminal part of the protein is attached to a GPI anchor via a phosphoethanolaminethe luminal part of the protein is attached to a GPI anchor via a phosphoethanolamine_GPIR_complex (PAS_chr2-2_0350_GPIRI_sec_GPIR_complex)
   6-O-2-O-((2-aminoethyl)phosphoryl)-alpha-D-mannosyl-(1-2)-{alpha-D-mannosyl-2-O-((2-aminoethyl)phosphoryl)-(1-2)-alpha-D-mannosyl-(1-6)-2-O-((2-aminoethyl)phosphoryl)-alpha-D-mannosyl-(1-4)-alpha-D-glucosaminyl}-O-acyl-1-phosphatidyl-1D-myo-inositol + PAS_chr2-2_0350 → H2O + PAS_chr2-2_0350_GPI_G1  (endoplasmic reticulum)

3435. PAS_chr2-2_0350_GPI_removes the acyl chain from the inositol_Bst1p (PAS_chr2-2_0350_GPIRII_sec_Bst1p_complex)
   PAS_chr2-2_0350_GPI_G1 → hdca + PAS_chr2-2_0350_GPI_G2  (endoplasmic reticulum)

3436. PAS_chr2-2_0350_GPI_removal of the unsaturated acyl chain at the sn-2 position of diacylglycerol to form lyso-GPI_Per1p (PAS_chr2-2_0350_GPIRIII_sec_Per1p_complex)
   H2O + PAS_chr2-2_0350_GPI_G2 → ocdcea + PAS_chr2-2_0350_GPI_G3  (endoplasmic reticulum)

3437. PAS_chr2-2_0350_GPI_C26 saturated acyl chain is transferred to the sn-2 position_Gup1p (PAS_chr2-2_0350_GPIRIV_sec_Gup1p_complex)
   Hexacosanoyl-CoA + PAS_chr2-2_0350_GPI_G3 → H+ + CoA + PAS_chr2-2_0350_GPI_G4  (endoplasmic reticulum)

3438. PAS_chr2-2_0350_GPI_the lipid moiety is further changed to ceramide consisting of PHS with a hydroxy-C26 fatty acid_Cwh43p_Las21p_Mcd4p_complex (PAS_chr2-2_0350_GPIRV_sec_Cwh43p_Las21p_Mcd4p_complex)
   Ceramide 3 Phytosphingosinen C260OH C44H89NO5 + PAS_chr2-2_0350_GPI_G4 → 1,2-Diacylglycerol, yeast-specific + PAS_chr2-2_0350_GPI_G5  (endoplasmic reticulum)

3439. PAS_chr2-2_0350_GPI_removes a PEtN on the second mannose_Ted1p (PAS_chr2-2_0350_GPIRVI_sec_Ted1p_complex)
   H2O + PAS_chr2-2_0350_GPI_G5 → ethamp + PAS_chr2-2_0350_GPI_G6  (endoplasmic reticulum)

3440. PAS_chr4_0261_GPI_the luminal part of the protein is attached to a GPI anchor via a phosphoethanolaminethe luminal part of the protein is attached to a GPI anchor via a phosphoethanolamine_GPIR_complex (PAS_chr4_0261_GPIRI_sec_GPIR_complex)
   6-O-2-O-((2-aminoethyl)phosphoryl)-alpha-D-mannosyl-(1-2)-{alpha-D-mannosyl-2-O-((2-aminoethyl)phosphoryl)-(1-2)-alpha-D-mannosyl-(1-6)-2-O-((2-aminoethyl)phosphoryl)-alpha-D-mannosyl-(1-4)-alpha-D-glucosaminyl}-O-acyl-1-phosphatidyl-1D-myo-inositol + PAS_chr4_0261 → H2O + PAS_chr4_0261_GPI_G1  (endoplasmic reticulum)

3441. PAS_chr4_0261_GPI_removes the acyl chain from the inositol_Bst1p (PAS_chr4_0261_GPIRII_sec_Bst1p_complex)
   PAS_chr4_0261_GPI_G1 → hdca + PAS_chr4_0261_GPI_G2  (endoplasmic reticulum)

3442. PAS_chr4_0261_GPI_removal of the unsaturated acyl chain at the sn-2 position of diacylglycerol to form lyso-GPI_Per1p (PAS_chr4_0261_GPIRIII_sec_Per1p_complex)
   H2O + PAS_chr4_0261_GPI_G2 → ocdcea + PAS_chr4_0261_GPI_G3  (endoplasmic reticulum)

3443. PAS_chr4_0261_GPI_C26 saturated acyl chain is transferred to the sn-2 position_Gup1p (PAS_chr4_0261_GPIRIV_sec_Gup1p_complex)
   Hexacosanoyl-CoA + PAS_chr4_0261_GPI_G3 → H+ + CoA + PAS_chr4_0261_GPI_G4  (endoplasmic reticulum)

3444. PAS_chr4_0261_GPI_the lipid moiety is further changed to ceramide consisting of PHS with a hydroxy-C26 fatty acid_Cwh43p_Las21p_Mcd4p_complex (PAS_chr4_0261_GPIRV_sec_Cwh43p_Las21p_Mcd4p_complex)
   Ceramide 3 Phytosphingosinen C260OH C44H89NO5 + PAS_chr4_0261_GPI_G4 → 1,2-Diacylglycerol, yeast-specific + PAS_chr4_0261_GPI_G5  (endoplasmic reticulum)

3445. PAS_chr4_0261_GPI_removes a PEtN on the second mannose_Ted1p (PAS_chr4_0261_GPIRVI_sec_Ted1p_complex)
   H2O + PAS_chr4_0261_GPI_G5 → ethamp + PAS_chr4_0261_GPI_G6  (endoplasmic reticulum)

3446. dummyER_DSB_GPI_the luminal part of the protein is attached to a GPI anchor via a phosphoethanolaminethe luminal part of the protein is attached to a GPI anchor via a phosphoethanolamine_GPIR_complex (dummyER_GPIRI_sec_GPIR_complex)
   0.00866663 6-O-2-O-((2-aminoethyl)phosphoryl)-alpha-D-mannosyl-(1-2)-{alpha-D-mannosyl-2-O-((2-aminoethyl)phosphoryl)-(1-2)-alpha-D-mannosyl-(1-6)-2-O-((2-aminoethyl)phosphoryl)-alpha-D-mannosyl-(1-4)-alpha-D-glucosaminyl}-O-acyl-1-phosphatidyl-1D-myo-inositol + dummyER_DSB → 0.00866663 H2O + dummyER_DSB_GPI_G1  (endoplasmic reticulum)

3447. dummyER_DSB_GPI_removes the acyl chain from the inositol_Bst1p (dummyER_GPIRII_sec_Bst1p_complex)
   dummyER_DSB_GPI_G1 → 0.00866663 hdca + dummyER_DSB_GPI_G2  (endoplasmic reticulum)

3448. dummyER_DSB_GPI_removal of the unsaturated acyl chain at the sn-2 position of diacylglycerol to form lyso-GPI_Per1p (dummyER_GPIRIII_sec_Per1p_complex)
   0.00866663 H2O + dummyER_DSB_GPI_G2 → 0.00866663 ocdcea + dummyER_DSB_GPI_G3  (endoplasmic reticulum)

3449. dummyER_DSB_GPI_C26 saturated acyl chain is transferred to the sn-2 position_Gup1p (dummyER_GPIRIV_sec_Gup1p_complex)
   0.00866663 Hexacosanoyl-CoA + dummyER_DSB_GPI_G3 → 0.00866663 H+ + 0.00866663 CoA + dummyER_DSB_GPI_G4  (endoplasmic reticulum)

3450. dummyER_DSB_GPI_the lipid moiety is further changed to ceramide consisting of PHS with a hydroxy-C26 fatty acid_Cwh43p_Las21p_Mcd4p_complex (dummyER_GPIRV_sec_Cwh43p_Las21p_Mcd4p_complex)
   0.00866663 Ceramide 3 Phytosphingosinen C260OH C44H89NO5 + dummyER_DSB_GPI_G4 → 0.00866663 1,2-Diacylglycerol, yeast-specific + dummyER_DSB_GPI_G5  (endoplasmic reticulum)

3451. dummyER_DSB_GPI_removes a PEtN on the second mannose_Ted1p (dummyER_GPIRVI_sec_Ted1p_complex)
   0.00866663 H2O + dummyER_DSB_GPI_G5 → 0.00866663 ethamp + dummyER_DSB_GPI_G6  (endoplasmic reticulum)

3452. PAS_chr1-1_0459_GPI_removes a PEtN on the second mannose_Ted1p (PAS_chr1-1_0459_GPIRVI_sec_Ted1p_complex)
   H2O + PAS_chr1-1_0459_GPI_G5 → ethamp + PAS_chr1-1_0459_GPI_G6  (endoplasmic reticulum)

3453. Ceramide-1 synthase (24C), endoplasmic reticular (CERS124er_no_1_fwd)
   Sphinganine + Tetracosanoyl-CoA → H+ + CoA + Ceramide-1 (Sphinganine:n-C24:0)  (endoplasmic reticulum)
   Genes: PAS_chr1-1_0358

3454. alkaline ceramidase (ceramide-1), endoplasmic reticulum (CERASE124er_no_1_fwd)
   H+ + CoA + Ceramide-1 (Sphinganine:n-C24:0) → Sphinganine + Tetracosanoyl-CoA  (endoplasmic reticulum)
   Genes: PAS_chr2-2_0252

3455. Ceramide-1 synthase (24C), endoplasmic reticular (CERS124er_no_2_fwd)
   Sphinganine + Tetracosanoyl-CoA → H+ + CoA + Ceramide-1 (Sphinganine:n-C24:0)  (endoplasmic reticulum)
   Genes: PAS_chr2-2_0252

3456. 2-deoxyglucose-6-phosphatase (2DOXG6PP_no_1_fwd)
   H2O + 2-Deoxy-D-glucose 6-phosphate → Phosphate + 2-Deoxy-D-glucose  (cytoplasm)
   Genes: PAS_chr2-1_0016

3457. Thioredoxin, nuclear, irreversible (THIORDXni_no_1_fwd)
   Reduced thioredoxin + H2O2 → 2 H2O + Oxidized thioredoxin  (nucleus)
   Genes: PAS_chr4_0284

3458. Thioredoxin, nuclear, irreversible (THIORDXni_no_2_fwd)
   Reduced thioredoxin + H2O2 → 2 H2O + Oxidized thioredoxin  (nucleus)
   Genes: PAS_chr1-1_0155

3459. 5-Hydroxyindoleacetaldehyde:NAD+ oxidoreductase (5HOXINDACTOX_no_1_fwd)
   H2O + NAD+ + 5-Hydroxyindoleacetaldehyde → 2 H+ + NADH + 5-Hydroxyindoleacetate  (cytoplasm)
   Genes: PAS_chr1-4_0064

3460. acetyl-CoA C-acetyltransferase, mitochondrial (ACACT10m_no_1_fwd)
   CoA + 2-Methylacetoacetyl-CoA → Acetyl-CoA + Propanoyl-CoA  (mitochondrion)
   Genes: PAS_chr1-4_0304

3461. acetylornithine deacetylase (ACODA_no_1_fwd)
   H2O + N-Acetylornithine → Acetate + Ornithine  (cytoplasm)
   Genes: PAS_chr1-1_0129 Closed in the default model.

3462. acyl-carrier protein synthase (ACPS1_no_1_fwd)
   CoA + Apo-[acyl-carrier-protein] → H+ + Adenosine 3',5'-bisphosphate + acyl carrier protein  (cytoplasm)
   Genes: PAS_chr1-3_0190

3463. ADPribose diphosphatase (ADPRDP_no_1_fwd)
   H2O + ADP-ribose → 2 H+ + AMP + alpha-D-Ribose 5-phosphate  (cytoplasm)
   Genes: PAS_chr2-1_0760

3464. alkaline phosphatase (ALKPv_no_1_fwd)
   H2O + Dihydroxyacetone phosphate → Phosphate + Dihydroxyacetone  (vacuole)
   Genes: PAS_chr2-2_0084

3465. cysteine synthase (CYSSm_no_1_fwd)
   O-Acetyl-L-serine + Hydrogen sulfide → H+ + Acetate + L-Cysteine  (mitochondrion)
   Genes: PAS_chr2-1_0862

3466. Cysteinyl-tRNA synthetase (CYSTRSm)
   ATP + L-Cysteine + tRNA(Cys) → Diphosphate + AMP + L-Cysteinyl-tRNA(Cys)  (mitochondrion)

3467. cysteine synthase (CYSST_no_1_fwd)
   L-Cysteine + [Enzyme]-cysteine → L-Alanine + [Enzyme]-S-sulfanylcysteine  (mitochondrion)
   Genes: PAS_chr3_0037

3468. D-Alanine Oxidase (DALAOX_no_1_fwd)
   Oxygen + H2O + D-Alanine → H2O2 + Ammonium + Pyruvate  (peroxisome)
   Genes: PAS_chr3_0406

3469. diaminohydroxyphosphoribosylaminopryrimidine deaminase (25drapp) (DHPPDA2_no_1_fwd)
   H2O + H+ + 2,5-Diamino-6-(5'-phosphoribosylamino)-4-pyrimidineone → Ammonium + 5-Amino-6-(5'-phosphoribosylamino)uracil  (cytoplasm)
   Genes: PAS_chr1-3_0239

3470. fatty-acid--CoA ligase (octadecatrienoate) (FACOAL183_no_1_fwd)
   ATP + CoA + (9Z,12Z,15Z)-Octadecatrienoic acid → Diphosphate + AMP + (9Z,12Z,15Z)-Octadecatrienoyl-CoA  (cytoplasm)
   Genes: PAS_chr2-1_0785

3471. fatty-acid--CoA ligase (octadecatrienoate) (FACOAL183_no_2_fwd)
   ATP + CoA + (9Z,12Z,15Z)-Octadecatrienoic acid → Diphosphate + AMP + (9Z,12Z,15Z)-Octadecatrienoyl-CoA  (cytoplasm)
   Genes: PAS_chr4_0352

3472. fatty-acid--CoA ligase (octadecatrienoate) (FACOAL183_no_3_fwd)
   ATP + CoA + (9Z,12Z,15Z)-Octadecatrienoic acid → Diphosphate + AMP + (9Z,12Z,15Z)-Octadecatrienoyl-CoA  (cytoplasm)
   Genes: PAS_chr1-4_0080

3473. L-ascorbate:oxygen oxidoreductase (FEROc_no_1_fwd)
   4 H+ + Oxygen + 4 Fe2+ → 2 H2O + 4 Fe3+  (cytoplasm)
   Genes: PAS_chr2-1_0787

3474. glutamyl-tRNA(Gln) amidotransferase (GLNTRATm_no_1_fwd)
   H2O + ATP + L-Glutamine + L-Glutamyl-tRNA(Gln) → H+ + Phosphate + ADP + L-Glutamate + L-Glutaminyl-tRNA(Gln)  (mitochondrion)
   Genes: PAS_chr4_0705

3475. gluconokinase (GNK_no_1_fwd)
   ATP + D-gluconate → H+ + ADP + 6-Phospho-D-gluconate  (cytoplasm)
   Genes: PAS_chr1-4_0669

3476. guanylate cyclase (GUACYC_no_1_fwd)
   GTP → Diphosphate + 3',5'-Cyclic GMP  (cytoplasm)
   Genes: PAS_chr4_0356

3477. 3',5'-cyclic-nucleotide phosphodiesterase (PDE4_no_1_fwd)
   H2O + 3',5'-Cyclic GMP → H+ + GMP  (cytoplasm)
   Genes: PAS_FragB_0008

3478. Leukotriene A-4 hydrolase (LTA4H_no_1_fwd)
   H2O + Leukotriene A4 → Leukotriene B4  (cytoplasm)
   Genes: PAS_chr2-1_0487

3479. Methylamine oxidase (MAOX_no_1_fwd)
   H2O + Oxygen + Methylamine → Ammonium + H2O2 + Formaldehyde  (cytoplasm)
   Genes: PAS_chr2-1_0307

3480. Methylamine oxidase (MAOX_no_2_fwd)
   H2O + Oxygen + Methylamine → Ammonium + H2O2 + Formaldehyde  (cytoplasm)
   Genes: PAS_chr4_0621

3481. Methylamine oxidase (MAOX_no_3_fwd)
   H2O + Oxygen + Methylamine → Ammonium + H2O2 + Formaldehyde  (cytoplasm)
   Genes: PAS_chr1-4_0441

3482. (S)-Methylmalonate semialdehyde:NAD+ oxidoreductase (CoA-propanoylating) (MMTSAO_no_1_fwd)
   NAD+ + CoA + (S)-Methylmalonate semialdehyde → CO2 + NADH + Propanoyl-CoA  (mitochondrion)
   Genes: PAS_chr4_0470

3483. NAD diphosphatase (NADDP_no_1_fwd)
   H2O + NAD+ → 2 H+ + AMP + Nicotinamide D-ribonucleotide  (cytoplasm)
   Genes: PAS_chr1-1_0395

3484. ATPase (NTP1_no_1_fwd)
   H2O + ATP → H+ + Phosphate + ADP  (cytoplasm)
   Genes: PAS_chr3_0342

3485. ATPase (NTP1_no_2_fwd)
   H2O + ATP → H+ + Phosphate + ADP  (cytoplasm)
   Genes: PAS_chr1-3_0195

3486. ATPase (NTP1_no_3_fwd)
   H2O + ATP → H+ + Phosphate + ADP  (cytoplasm)
   Genes: PAS_chr1-1_0002

3487. ATPase (NTP1_no_4_fwd)
   H2O + ATP → H+ + Phosphate + ADP  (cytoplasm)
   Genes: PAS_chr1-1_0054

3488. ATPase (NTP1_no_5_fwd)
   H2O + ATP → H+ + Phosphate + ADP  (cytoplasm)
   Genes: PAS_chr1-1_0079

3489. ATPase (NTP1_no_6_fwd)
   H2O + ATP → H+ + Phosphate + ADP  (cytoplasm)
   Genes: PAS_chr1-1_0114

3490. ATPase (NTP1_no_7_fwd)
   H2O + ATP → H+ + Phosphate + ADP  (cytoplasm)
   Genes: PAS_chr1-1_0117

3491. ATPase (NTP1_no_8_fwd)
   H2O + ATP → H+ + Phosphate + ADP  (cytoplasm)
   Genes: PAS_chr1-1_0299

3492. ATPase (NTP1_no_9_fwd)
   H2O + ATP → H+ + Phosphate + ADP  (cytoplasm)
   Genes: PAS_chr1-1_0428

3493. ATPase (NTP1_no_10_fwd)
   H2O + ATP → H+ + Phosphate + ADP  (cytoplasm)
   Genes: PAS_chr1-4_0233

3494. ATPase (NTP1_no_11_fwd)
   H2O + ATP → H+ + Phosphate + ADP  (cytoplasm)
   Genes: PAS_chr1-4_0519

3495. ATPase (NTP1_no_12_fwd)
   H2O + ATP → H+ + Phosphate + ADP  (cytoplasm)
   Genes: PAS_chr2-1_0011

3496. ATPase (NTP1_no_13_fwd)
   H2O + ATP → H+ + Phosphate + ADP  (cytoplasm)
   Genes: PAS_chr2-1_0807

3497. ATPase (NTP1_no_14_fwd)
   H2O + ATP → H+ + Phosphate + ADP  (cytoplasm)
   Genes: PAS_chr2-1_0057

3498. ATPase (NTP1_no_15_fwd)
   H2O + ATP → H+ + Phosphate + ADP  (cytoplasm)
   Genes: PAS_chr2-1_0813

3499. ATPase (NTP1_no_16_fwd)
   H2O + ATP → H+ + Phosphate + ADP  (cytoplasm)
   Genes: PAS_chr2-1_0710

3500. ATPase (NTP1_no_17_fwd)
   H2O + ATP → H+ + Phosphate + ADP  (cytoplasm)
   Genes: PAS_chr2-1_0756

3501. ATPase (NTP1_no_18_fwd)
   H2O + ATP → H+ + Phosphate + ADP  (cytoplasm)
   Genes: PAS_chr3_0342

3502. ATPase (NTP1_no_19_fwd)
   H2O + ATP → H+ + Phosphate + ADP  (cytoplasm)
   Genes: PAS_chr3_0731

3503. ATPase (NTP1_no_20_fwd)
   H2O + ATP → H+ + Phosphate + ADP  (cytoplasm)
   Genes: PAS_chr3_0881

3504. ATPase (NTP1_no_21_fwd)
   H2O + ATP → H+ + Phosphate + ADP  (cytoplasm)
   Genes: PAS_chr3_0918

3505. ATPase (NTP1_no_22_fwd)
   H2O + ATP → H+ + Phosphate + ADP  (cytoplasm)
   Genes: PAS_chr3_1006

3506. ATPase (NTP1_no_23_fwd)
   H2O + ATP → H+ + Phosphate + ADP  (cytoplasm)
   Genes: PAS_chr3_1091

3507. ATPase (NTP1_no_24_fwd)
   H2O + ATP → H+ + Phosphate + ADP  (cytoplasm)
   Genes: PAS_chr4_0736 and PAS_chr4_0731 and PAS_chr4_0226 and PAS_chr4_0300 and PAS_chr4_0387

3508. ATPase (NTP1_no_25_fwd)
   H2O + ATP → H+ + Phosphate + ADP  (cytoplasm)
   Genes: PAS_chr4_0419 and PAS_chr4_0732

3509. ATPase (NTP1er_no_1_fwd)
   ATP + H2O → ADP + Phosphate + H+  (endoplasmic reticulum)
   Genes: PAS_chr2-1_0140

3510. ATPase (NTP1er_no_2_fwd)
   ATP + H2O → ADP + Phosphate + H+  (endoplasmic reticulum)
   Genes: PAS_chr3_0230

3511. ATPase (NTP1er_no_3_fwd)
   ATP + H2O → ADP + Phosphate + H+  (endoplasmic reticulum)
   Genes: PAS_chr3_0368

3512. ATPase (NTP1er_no_4_fwd)
   ATP + H2O → ADP + Phosphate + H+  (endoplasmic reticulum)
   Genes: PAS_FragD_0026

3513. ATPase (NTP1g_no_1_fwd)
   ATP + H2O → ADP + Phosphate + H+  (Golgi)
   Genes: PAS_chr1-4_0325

3514. ATPase (NTP1g_no_2_fwd)
   ATP + H2O → ADP + Phosphate + H+  (Golgi)
   Genes: PAS_chr4_0662

3515. ATPase (NTP1m_no_1_fwd)
   H2O + ATP → H+ + Phosphate + ADP  (mitochondrion)
   Genes: PAS_chr3_0365

3516. ATPase (NTP1m_no_2_fwd)
   H2O + ATP → H+ + Phosphate + ADP  (mitochondrion)
   Genes: PAS_chr3_0402

3517. nucleoside-triphosphatase (GTP) (NTP3v_no_1_fwd)
   H2O + GTP → Phosphate + GDP + H+  (vacuole)
   Genes: PAS_chr1-4_0644

3518. nucleoside-triphosphatase (GTP) (NTP3v_no_2_fwd)
   H2O + GTP → Phosphate + GDP + H+  (vacuole)
   Genes: PAS_chr4_0219

3519. Prolyl-tRNA synthetase (PROTRSm_no_1_fwd)
   ATP + L-Proline + tRNA(Pro) → Diphosphate + AMP + L-Prolyl-tRNA(Pro)  (mitochondrion)
   Genes: PAS_chr1-1_0391

3520. superoxide dismutase (SPODM_no_1_fwd)
   2 H+ + 2 Superoxide anion → Oxygen + H2O2  (cytoplasm)
   Genes: PAS_chr4_0786

3521. superoxide dismutase (SPODM_no_2_fwd)
   2 H+ + 2 Superoxide anion → Oxygen + H2O2  (cytoplasm)
   Genes: PAS_chr1-1_0275

3522. superoxide dismutase (SPODMm_no_1_fwd)
   2 H+ + 2 Superoxide anion → H2O2 + Oxygen  (mitochondrion)
   Genes: PAS_chr2-1_0230

3523. superoxide dismutase (SPODMm_no_2_fwd)
   2 H+ + 2 Superoxide anion → H2O2 + Oxygen  (mitochondrion)
   Genes: PAS_chr1-4_0071

3524. superoxide dismutase (SPODMm_no_3_fwd)
   2 H+ + 2 Superoxide anion → H2O2 + Oxygen  (mitochondrion)
   Genes: PAS_chr4_0788

3525. superoxide dismutase (SPODMm_no_4_fwd)
   2 H+ + 2 Superoxide anion → H2O2 + Oxygen  (mitochondrion)
   Genes: PAS_chr1-1_0275

3526. D-arabinitol dehydrogenase (D-xyulose-forming) (ABTDG_no_1_fwd)
   H+ + NADH + D-Xylulose → NAD+ + D-Arabitol  (cytoplasm)
   Genes: PAS_chr2-1_0775

3527. 3-hydroxyisobutyryl-CoA hydrolase, mitochondrial (3HBCOAHLm_no_1_fwd)
   H2O + (S)-3-Hydroxyisobutyryl-CoA → H+ + CoA + (S)-3-Hydroxyisobutyrate  (mitochondrion)
   Genes: PAS_chr3_0937

3528. ATP:NADH 2'-phosphotransferase (NADHKm_no_1_fwd)
   ATP + NADH → H+ + ADP + NADPH  (mitochondrion)
   Genes: PAS_chr1-4_0124

3529. GTP 8,9-hydrolase (GTP89H_no_1_fwd)
   H2O + H+ + GTP → Formamidopyrimidine nucleoside triphosphate  (cytoplasm)
   Genes: PAS_chr1-1_0062

3530. formamidopyrimidine nucleoside triphosphate amidohydrolase (FAPTPAH_no_1_fwd)
   H2O + Formamidopyrimidine nucleoside triphosphate → 2 H+ + Formate + 2,5-Diaminopyrimidine nucleoside triphosphate  (cytoplasm)
   Genes: PAS_chr1-1_0062

3531. 2,5-Diaminopyrimidine nucleoside triphosphate mutase (25DAPTPM_no_1_fwd)
   2,5-Diaminopyrimidine nucleoside triphosphate → 2,5-Diamino-6-(5'-triphosphoryl-3',4'-trihydroxy-2'-oxopentyl)-amino-4-oxopyrimidine  (cytoplasm)
   Genes: PAS_chr1-1_0062

3532. 2-Amino-4-hydroxy-6-(erythro-1,2,3-trihydroxypropyl) dihydropteridine triphosphate hydrolase (OXPTPH_no_1_fwd)
   2,5-Diamino-6-(5'-triphosphoryl-3',4'-trihydroxy-2'-oxopentyl)-amino-4-oxopyrimidine → H2O + 2-Amino-4-hydroxy-6-(erythro-1,2,3-trihydroxypropyl)dihydropteridine triphosphate  (cytoplasm)
   Genes: PAS_chr1-1_0062

3533. alkaline phosphatase (Dihydroneopterin) (AKP1_no_1_fwd)
   3 H2O + 2-Amino-4-hydroxy-6-(erythro-1,2,3-trihydroxypropyl)dihydropteridine triphosphate → 2 H+ + 3 Phosphate + Dihydroneopterin  (cytoplasm)
   Genes: PAS_chr2-2_0084

3534. Isocitrate lyase (ICLx_no_1_fwd)
   Isocitrate → Glyoxylate + Succinate  (peroxisome)
   Genes: PAS_chr1-4_0338

3535. ATP:oligophosphate phosphotransferase (OLIGOPK_no_1_fwd)
   5 Phosphate + 5 ATP → oligophosphate (5-P) + 5 ADP  (vacuole)
   Genes: PAS_chr1-4_0017

3536. Endopolyhosphatase (POLYPPE_no_1_fwd)
   20 oligophosphate (5-P) → polyphosphate (100-P) + 20 H2O  (vacuole)
   Genes: PAS_chr1-4_0017

3537. Endopolyhosphatase (POLYPPE_no_1_rvs)
   polyphosphate (100-P) + 20 H2O → 20 oligophosphate (5-P)  (vacuole)
   Genes: PAS_chr1-4_0017

3538. Exopolyphosphatase (POLYPPX_no_1_fwd)
   oligophosphate (5-P) + 4 H2O → 5 Phosphate  (vacuole)
   Genes: PAS_chr2-1_0101

3539. ATP:oligophosphate phosphotransferase (OLIGOPK_no_1_rvs)
   oligophosphate (5-P) + 5 ADP → 5 Phosphate + 5 ATP  (vacuole)
   Genes: PAS_chr1-4_0017

3540. ATP:oligophosphate phosphotransferase (OLIGOPK_no_2_rvs)
   oligophosphate (5-P) + 5 ADP → 5 Phosphate + 5 ATP  (vacuole)
   Genes: PAS_chr2-2_0420

3541. ATP:oligophosphate phosphotransferase (OLIGOPK_no_3_rvs)
   oligophosphate (5-P) + 5 ADP → 5 Phosphate + 5 ATP  (vacuole)
   Genes: PAS_chr2-1_0668

3542. ATP:oligophosphate phosphotransferase (OLIGOPK_no_2_fwd)
   5 Phosphate + 5 ATP → oligophosphate (5-P) + 5 ADP  (vacuole)
   Genes: PAS_chr2-2_0420

3543. ATP:oligophosphate phosphotransferase (OLIGOPK_no_3_fwd)
   5 Phosphate + 5 ATP → oligophosphate (5-P) + 5 ADP  (vacuole)
   Genes: PAS_chr2-1_0668

3544. chitin deacetylase (CHTNDAe_no_1_fwd)
   H2O + Chitin (monomer) → Chitosan + Acetate  (extracellular)
   Genes: PAS_chr1-1_0103

3545. 4-Nitrophenyl phosphate phosphohydrolase (4NPHPP_no_1_fwd)
   H2O + 4-Nitrophenyl phosphate → H+ + Phosphate + 4-Nitrophenol  (cytoplasm)
   Genes: PAS_chr2-2_0034

3546. primary-amine oxidase (13DAMPPO_no_1_fwd)
   H2O + Oxygen + 1,3-Diaminopropane → Ammonium + H2O2 + 3-Aminopropanal  (cytoplasm)
   Genes: PAS_chr2-1_0307

3547. primary-amine oxidase (13DAMPPO_no_2_fwd)
   H2O + Oxygen + 1,3-Diaminopropane → Ammonium + H2O2 + 3-Aminopropanal  (cytoplasm)
   Genes: PAS_chr4_0621

3548. primary-amine oxidase (13DAMPPO_no_3_fwd)
   H2O + Oxygen + 1,3-Diaminopropane → Ammonium + H2O2 + 3-Aminopropanal  (cytoplasm)
   Genes: PAS_chr1-4_0441

3549. Asp-tRNA(Asn):L-glutamine amido-ligase (ADP-forming) (ASPTRNAQLm_no_1_fwd)
   H2O + ATP + L-Glutamine + L-Aspartyl-tRNA(Asn) → Phosphate + ADP + L-Glutamate + L-Asparaginyl-tRNA(Asn)  (mitochondrion)
   Genes: PAS_chr4_0705

3550. uroporphyrinogen decarboxylase (uroporphyrinogen I) (UPPDC2_no_1_fwd)
   4 H+ + Uroporphyrinogen I → 4 CO2 + Coproporphyrinogen I  (cytoplasm)
   Genes: PAS_chr3_0954

3551. primary-amine oxidase (PAOX_no_1_fwd)
   H2O + Oxygen + Cadaverine → Ammonium + H2O2 + 5-Aminopentanal  (cytoplasm)
   Genes: PAS_chr2-1_0307

3552. primary-amine oxidase (PAOX_no_2_fwd)
   H2O + Oxygen + Cadaverine → Ammonium + H2O2 + 5-Aminopentanal  (cytoplasm)
   Genes: PAS_chr4_0621

3553. primary-amine oxidase (PAOX_no_3_fwd)
   H2O + Oxygen + Cadaverine → Ammonium + H2O2 + 5-Aminopentanal  (cytoplasm)
   Genes: PAS_chr1-4_0441

3554. ATP:lipoate adenylyltransferase (LPTAYYLT_no_1_fwd)
   H+ + ATP + Lipoate → Diphosphate + Lipoyl-AMP  (cytoplasm)
   Genes: PAS_chr4_0691 Closed in the default model.

3555. lipoate protein ligase (LPPROTL_no_1_fwd)
   Lipoyl-AMP + Apoprotein → 2 H+ + AMP + Protein N6-(lipoyl)lysine  (cytoplasm)
   Genes: PAS_chr4_0691 Closed in the default model.

3556. initiation-specific alpha-1,6-mannosyltransferase (DOLPMT5_no_1_fwd)
   GDP-D-mannose + G10694 → GDP + H+ + (GlcNAc)2(Man)9(Asn)1  (Golgi)
   Genes: PAS_chr1-3_0251

3557. N-glycan contribution to mannan and chitin (Nglycmann)
   (GlcNAc)2(Man)9(Asn)1 → 9 Mannan + 2 Chitin (monomer)  (Golgi)

3558. Alternative oxidase (ALTOX_no_1_fwd)
   0.5 Oxygen + Ubiquinol-6 → H2O + Ubiquinone-6  (mitochondrion)
   Genes: PAS_chr3_0408

3559. fumarylacetoacetase (FUMAC_no_1_fwd)
   H2O + 4-Fumarylacetoacetate → H+ + Fumarate + Acetoacetate  (cytoplasm)
   Genes: PAS_chr1-1_0164

3560. nucleoside-triphosphatase (GTP) (NTP3_no_1_fwd)
   H2O + GTP → H+ + Phosphate + GDP  (cytoplasm)
   Genes: PAS_chr1-4_0015

3561. alpha,alpha-trehalase, extracellular (TREHe_no_1_fwd)
   H2O + Trehalose → 2 D-Glucose  (extracellular)
   Genes: PAS_chr4_0342

3562. phosphatidylserine decarboxylase, yeast-specific, vacuolar (PSERDv_PP_no_1_fwd)
   H+ + phosphatidylserine, yeast-specific → CO2 + phosphatidylethanolamine, yeast-specific  (vacuole)
   Genes: PAS_chr3_1127

3563. Aminobutyraldehyde dehydrogenase, mitochondrial (ABUTDm_no_1_fwd)
   H2O + NAD+ + 4-Aminobutanal → 2 H+ + NADH + 4-Aminobutanoate  (mitochondrion)
   Genes: PAS_chr2-1_0506

3564. Aminobutyraldehyde dehydrogenase, mitochondrial (ABUTDm_no_2_fwd)
   H2O + NAD+ + 4-Aminobutanal → 2 H+ + NADH + 4-Aminobutanoate  (mitochondrion)
   Genes: PAS_chr3_0987

3565. Aminobutyraldehyde dehydrogenase, mitochondrial (ABUTDm_no_3_fwd)
   H2O + NAD+ + 4-Aminobutanal → 2 H+ + NADH + 4-Aminobutanoate  (mitochondrion)
   Genes: PAS_chr4_0043

3566. Aminobutyraldehyde dehydrogenase, mitochondrial (ABUTDm_no_4_fwd)
   H2O + NAD+ + 4-Aminobutanal → 2 H+ + NADH + 4-Aminobutanoate  (mitochondrion)
   Genes: PAS_chr4_0470

3567. adenylate kinase, mitochondrial (ADK1m_no_1_fwd)
   ATP + AMP → 2 ADP  (mitochondrion)
   Genes: PAS_chr2-1_0111

3568. adenylate kinase, mitochondrial (ADK1m_no_1_rvs)
   2 ADP → ATP + AMP  (mitochondrion)
   Genes: PAS_chr2-1_0111

3569. adenylate cyclase (ADNCYC_no_1_fwd)
   ATP → Diphosphate + cAMP  (cytoplasm)
   Genes: PAS_chr1-4_0566

3570. 3',5'-cyclic-nucleotide phosphodiesterase (PDE1_no_1_fwd)
   H2O + cAMP → H+ + AMP  (cytoplasm)
   Genes: PAS_FragB_0008

3571. 3',5'-cyclic-nucleotide phosphodiesterase (PDE1_no_2_fwd)
   H2O + cAMP → H+ + AMP  (cytoplasm)
   Genes: PAS_chr1-4_0566

3572. adenylate cyclase (ADNCYC_no_2_fwd)
   ATP → Diphosphate + cAMP  (cytoplasm)
   Genes: PAS_chr4_0356

3573. aldehyde dehydrogenase (acetylaldehyde, NAD), mitochondrial (ALDD2xm_no_1_fwd)
   H2O + NAD+ + Acetaldehyde → 2 H+ + NADH + Acetate  (mitochondrion)
   Genes: PAS_chr2-1_0506

3574. aldehyde dehydrogenase (acetylaldehyde, NAD), mitochondrial (ALDD2xm_no_2_fwd)
   H2O + NAD+ + Acetaldehyde → 2 H+ + NADH + Acetate  (mitochondrion)
   Genes: PAS_chr3_0987

3575. aldehyde dehydrogenase (acetylaldehyde, NAD), mitochondrial (ALDD2xm_no_3_fwd)
   H2O + NAD+ + Acetaldehyde → 2 H+ + NADH + Acetate  (mitochondrion)
   Genes: PAS_chr4_0043

3576. aldehyde dehydrogenase (acetylaldehyde, NAD), mitochondrial (ALDD2xm_no_4_fwd)
   H2O + NAD+ + Acetaldehyde → 2 H+ + NADH + Acetate  (mitochondrion)
   Genes: PAS_chr4_0470

3577. amidase (AMID3_no_1_fwd)
   H2O + Indole-3-acetamide → Ammonium + Indole-3-acetate  (cytoplasm)
   Genes: PAS_chr3_0283

3578. Adenosine monophosphate deaminase (AMPDA_no_1_fwd)
   H2O + H+ + AMP → Ammonium + IMP  (cytoplasm)
   Genes: PAS_c121_0009

3579. Ap4A hydrolase, reversible (AP4AHr_no_1_rvs)
   2 H+ + 2 ADP → H2O + P1,P4-Bis(5'-adenosyl) tetraphosphate  (cytoplasm)
   Genes: PAS_chr2-1_0146

3580. Ap4A hydrolase, reversible (AP4AHr_no_1_fwd)
   H2O + P1,P4-Bis(5'-adenosyl) tetraphosphate → 2 H+ + 2 ADP  (cytoplasm)
   Genes: PAS_chr2-1_0146

3581. Arginyl-tRNA synthetase, mitochondrial (ARGTRSm_no_1_fwd)
   ATP + L-Arginine + tRNA(Arg) → Diphosphate + AMP + L-Arginyl-tRNA(Arg)  (mitochondrion)
   Genes: PAS_chr3_0166

3582. asparaginyl-tRNA synthetase, miotchondrial (ASNTRSm_no_1_fwd)
   ATP + L-Asparagine + tRNA(Asn) → Diphosphate + AMP + L-Asparaginyl-tRNA(Asn)  (mitochondrion)
   Genes: PAS_chr1-1_0392

3583. ATP adenylyltransferase (ATPATF1_no_1_fwd)
   H+ + ATP + ADP → Phosphate + P1,P4-Bis(5'-adenosyl) tetraphosphate  (cytoplasm)
   Genes: PAS_chr1-1_0323

3584. C-s24 sterol reductase, endoplamic reticular (C24STRer_no_1_fwd)
   H+ + NADPH + Ergosta-5,7,22,24,(28)-tetraen-3beta-ol → NADP + Ergosterol  (endoplasmic reticulum)
   Genes: PAS_chr4_0063

3585. C-s24 sterol reductase, endoplamic reticular (C24STRer_no_2_fwd)
   H+ + NADPH + Ergosta-5,7,22,24,(28)-tetraen-3beta-ol → NADP + Ergosterol  (endoplasmic reticulum)
   Genes: PAS_chr4_0737

3586. catalase (CATp_no_1_fwd)
   2 H2O2 → Oxygen + 2 H2O  (peroxisome)
   Genes: PAS_chr2-2_0131

3587. Cytosine deaminase (CSND_no_1_fwd)
   H2O + H+ + Cytosine → Ammonium + Uracil  (cytoplasm)
   Genes: PAS_chr2-1_0047

3588. cytidylate kinase (CMP) (CYTK1_no_1_fwd)
   ATP + CMP → ADP + CDP  (cytoplasm)
   Genes: PAS_chr2-1_0543

3589. diacylglycerol pyrophosphate phosphatase, yeast-specific (DAGPYPer_PP_no_1_fwd)
   H2O + Phosphatidate, yeast-specific → Phosphate + 1,2-Diacylglycerol, yeast-specific  (endoplasmic reticulum)
   Genes: PAS_chr3_0072

3590. diacylglycerol pyrophosphate phosphatase, yeast-specific (DAGPYPer_PP_no_2_fwd)
   H2O + Phosphatidate, yeast-specific → Phosphate + 1,2-Diacylglycerol, yeast-specific  (endoplasmic reticulum)
   Genes: PAS_chr3_0512

3591. dihydroneopterin aldolase (DHNPAm_no_1_fwd)
   Dihydroneopterin → 2-Amino-4-hydroxy-6-hydroxymethyl-7,8-dihydropteridine + Glycolaldehyde  (mitochondrion)
   Genes: PAS_chr2-2_0302

3592. dihydropteroate synthase, mitochondrial (DHPSm_no_1_fwd)
   2-Amino-4-hydroxy-6-hydroxymethyl-7,8-dihydropteridine + 4-Aminobenzoate → H2O + Dihydropteroate  (mitochondrion)
   Genes: PAS_chr2-2_0302

3593. 2-amino-4-hydroxy-6-hydroxymethyldihydropteridine diphosphokinase, mitochondrial (HPPKm_no_1_fwd)
   ATP + 2-Amino-4-hydroxy-6-hydroxymethyl-7,8-dihydropteridine → H+ + AMP + 2-Amino-4-hydroxy-6-hydroxymethyl-7,8-dihydropteridine diphosphate  (mitochondrion)
   Genes: PAS_chr2-2_0302

3594. dihydropteroate synthase, mitochondrial (FOLD3m_no_1_fwd)
   2-Amino-4-hydroxy-6-hydroxymethyl-7,8-dihydropteridine diphosphate + 4-Aminobenzoate → Diphosphate + Dihydropteroate  (mitochondrion)
   Genes: PAS_chr2-2_0302

3595. fatty-acid--CoA ligase (octadecenoate) (FACOAL181_no_1_fwd)
   ATP + CoA + octadecenoate → Diphosphate + AMP + Octadecenoyl-CoA  (cytoplasm)
   Genes: PAS_chr2-1_0785

3596. fatty-acid--CoA ligase (octadecenoate) (FACOAL181_no_2_fwd)
   ATP + CoA + octadecenoate → Diphosphate + AMP + Octadecenoyl-CoA  (cytoplasm)
   Genes: PAS_chr4_0352

3597. fatty-acid--CoA ligase (octadecenoate) (FACOAL181_no_3_fwd)
   ATP + CoA + octadecenoate → Diphosphate + AMP + Octadecenoyl-CoA  (cytoplasm)
   Genes: PAS_chr1-4_0080

3598. fatty-acid--CoA ligase (octadecynoate) (FACOAL182_no_1_fwd)
   ATP + CoA + octadecadienoate → Diphosphate + AMP + Octadecynoyl-CoA  (cytoplasm)
   Genes: PAS_chr2-1_0785

3599. fatty-acid--CoA ligase (octadecynoate) (FACOAL182_no_2_fwd)
   ATP + CoA + octadecadienoate → Diphosphate + AMP + Octadecynoyl-CoA  (cytoplasm)
   Genes: PAS_chr4_0352

3600. fatty-acid--CoA ligase (octadecynoate) (FACOAL182_no_3_fwd)
   ATP + CoA + octadecadienoate → Diphosphate + AMP + Octadecynoyl-CoA  (cytoplasm)
   Genes: PAS_chr1-4_0080

3601. 5-formethyltetrahydrofolate cyclo-ligase (FTHFCL_no_1_fwd)
   ATP + 5-Formyltetrahydrofolate → Phosphate + ADP + 5,10-Methenyltetrahydrofolate  (cytoplasm)
   Genes: PAS_chr4_0247

3602. guanylate kinase (GMP:ATP) (GK1_no_1_rvs)
   ADP + GDP → ATP + GMP  (cytoplasm)
   Genes: PAS_chr2-2_0219

3603. GTP cyclohydrolase II (GTPCII_no_1_fwd)
   3 H2O + GTP → Diphosphate + 2 H+ + Formate + 2,5-Diamino-6-hydroxy-4-(5'-phosphoribosylamino)-pyrimidine  (cytoplasm)
   Genes: PAS_chr2-1_0736

3604. 2,5-diamino-6-ribosylamino-4(3H)-pyrimidinone 5'-phosphate reductase (nadph) (DROPPRy_no_1_fwd)
   H+ + NADPH + 2,5-Diamino-6-hydroxy-4-(5'-phosphoribosylamino)-pyrimidine → NADP + 2,5-diamino-6-ribitylamino-4(3H)-pyrimidinone 5'-phosphate  (cytoplasm)
   Genes: PAS_chr3_0156

3605. 2,5-diamino-6-ribitylamino-4(3H)-pyrimidinone 5'-phosphate deaminase (DRTPPD_no_1_fwd)
   H2O + H+ + 2,5-diamino-6-ribitylamino-4(3H)-pyrimidinone 5'-phosphate → Ammonium + 5-Amino-6-(5'-phosphoribitylamino)uracil  (cytoplasm)
   Genes: PAS_chr1-3_0239

3606. 5-amino-6-(5-phosphoribosylamino)uracil reductase (APRAUR_no_1_fwd)
   NADP + 5-Amino-6-(5'-phosphoribitylamino)uracil → H+ + NADPH + 5-Amino-6-(5'-phosphoribosylamino)uracil  (cytoplasm)
   Genes: PAS_chr3_0156

3607. pyrimidine phosphatase (PMDPHT_no_1_fwd)
   H2O + 5-Amino-6-(5'-phosphoribitylamino)uracil → Phosphate + 4-(1-D-Ribitylamino)-5-aminouracil  (cytoplasm)
   Genes: PAS_chr4_0137

3608. GTP diphosphohydrolase (GTPH1_no_1_fwd)
   2 H2O + GTP → 2 H+ + 2 Phosphate + GMP  (cytoplasm)
   Genes: PAS_chr1-1_0063

3609. GTP diphosphohydrolase (GTPH1_no_2_fwd)
   2 H2O + GTP → 2 H+ + 2 Phosphate + GMP  (cytoplasm)
   Genes: PAS_chr3_1255

3610. hydroxyethylthiazole kinase (HETZK_no_1_fwd)
   ATP + 4-Methyl-5-(2-hydroxyethyl)-thiazole → H+ + ADP + 4-Methyl-5-(2-phosphoethyl)-thiazole  (cytoplasm)
   Genes: PAS_chr3_0648

3611. hydroxyethylthiazole kinase (HETZK_no_2_fwd)
   ATP + 4-Methyl-5-(2-hydroxyethyl)-thiazole → H+ + ADP + 4-Methyl-5-(2-phosphoethyl)-thiazole  (cytoplasm)
   Genes: PAS_chr3_0843

3612. histidyl-tRNA synthetase, mitochondrial (HISTRSm_no_1_fwd)
   ATP + L-Histidine + tRNA(His) → Diphosphate + AMP + L-Histidyl-tRNA(His)  (mitochondrion)
   Genes: PAS_chr1-3_0244

3613. L-hydroxyproline reductase (NAD) (HPROa_no_1_fwd)
   2 H+ + NADH + L-1-Pyrroline-3-hydroxy-5-carboxylate → NAD+ + trans-4-Hydroxy-L-proline  (cytoplasm)
   Genes: PAS_chr4_0398

3614. lanosterol synthase (LNSTLS_no_1_fwd)
   (S)-2,3-Epoxysqualene → Lanosterol  (cytoplasm)
   Genes: PAS_chr2-1_0391

3615. Lysyl-tRNA synthetase, mitochondrial (LYSTRSm_no_1_fwd)
   ATP + L-Lysine + tRNA(Lys) → Diphosphate + AMP + L-Lysine-tRNA (Lys)  (mitochondrion)
   Genes: PAS_chr1-1_0047

3616. NAD kinase (NADK_no_1_fwd)
   ATP + NAD+ → H+ + ADP + NADP  (cytoplasm)
   Genes: PAS_chr4_0912

3617. NAD kinase (NADK_no_2_fwd)
   ATP + NAD+ → H+ + ADP + NADP  (cytoplasm)
   Genes: PAS_chr1-4_0124

3618. NAD kinase, mitochondrial (NADKm_no_1_fwd)
   ATP + NAD+ → H+ + ADP + NADP  (mitochondrion)
   Genes: PAS_chr1-4_0124

3619. NAD kinase, mitochondrial (NADKm_no_2_fwd)
   ATP + NAD+ → H+ + ADP + NADP  (mitochondrion)
   Genes: PAS_chr4_0912

3620. nucleoside-diphosphatase (GDP) (NDP3_no_1_fwd)
   H2O + GDP → H+ + Phosphate + GMP  (cytoplasm)
   Genes: PAS_chr1-1_0063

3621. nucleoside-diphosphatase (GDP) (NDP3_no_2_fwd)
   H2O + GDP → H+ + Phosphate + GMP  (cytoplasm)
   Genes: PAS_chr2-2_0017

3622. nucleoside-diphosphate kinase (ATP:GDP) (NDPK1_no_1_fwd)
   ATP + GDP → ADP + GTP  (cytoplasm)
   Genes: PAS_chr2-2_0059

3623. nucleoside-diphosphate kinase (ATP:GDP) (NDPK1_no_1_rvs)
   ADP + GTP → ATP + GDP  (cytoplasm)
   Genes: PAS_chr2-2_0059

3624. nucleoside-diphosphate kinase (ATP:GDP) (NDPK1_no_2_fwd)
   ATP + GDP → ADP + GTP  (cytoplasm)
   Genes: PAS_chr2-1_0769

3625. nucleoside-diphosphate kinase (ATP:GDP) (NDPK1_no_2_rvs)
   ADP + GTP → ATP + GDP  (cytoplasm)
   Genes: PAS_chr2-1_0769

3626. nucleoside-diphosphate kinase (ATP:UDP) (NDPK2_no_1_fwd)
   ATP + UDP → ADP + UTP  (cytoplasm)
   Genes: PAS_chr2-2_0059

3627. 5'-nucleotidase (CMP) (NTD4_no_1_fwd)
   H2O + CMP → Phosphate + Cytidine  (cytoplasm)
   Genes: PAS_chr1-3_0130

3628. cytidine kinase (ATP) (CYTDK1_no_1_fwd)
   ATP + Cytidine → H+ + ADP + CMP  (cytoplasm)
   Genes: PAS_chr2-1_0770

3629. cytidine deaminase (CYTD_no_1_fwd)
   H2O + H+ + Cytidine → Ammonium + Uridine  (cytoplasm)
   Genes: PAS_chr3_0726

3630. cytidine kinase (GTP) (CYTDK2_no_1_fwd)
   GTP + Cytidine → H+ + GDP + CMP  (cytoplasm)
   Genes: PAS_chr2-1_0770

3631. nitrilase (NTRLASE_no_1_fwd)
   2 H2O + Indole-3-acetonitrile → Ammonium + Indole-3-acetate  (cytoplasm)
   Genes: PAS_chr2-1_0037

3632. nitrilase (NTRLASE_no_2_fwd)
   2 H2O + Indole-3-acetonitrile → Ammonium + Indole-3-acetate  (cytoplasm)
   Genes: PAS_chr2-2_0070

3633. nitrilase (NTRLASE_no_3_fwd)
   2 H2O + Indole-3-acetonitrile → Ammonium + Indole-3-acetate  (cytoplasm)
   Genes: PAS_chr3_0743

3634. phenylalanyl-tRNA synthetase, mitochondrial (PHETRSm_no_1_fwd)
   ATP + L-Phenylalanine + tRNA(Phe) → Diphosphate + AMP + L-Phenylalanyl-tRNA(Phe)  (mitochondrion)
   Genes: PAS_chr1-4_0558

3635. inorganic diphosphatase (PPA_no_1_fwd)
   H2O + Diphosphate → H+ + 2 Phosphate  (cytoplasm)
   Genes: PAS_chr1-3_0028

3636. inorganic diphosphatase (PPA_no_2_fwd)
   H2O + Diphosphate → H+ + 2 Phosphate  (cytoplasm)
   Genes: PAS_chr1-3_0070

3637. inorganic diphosphatase (PPA_no_3_fwd)
   H2O + Diphosphate → H+ + 2 Phosphate  (cytoplasm)
   Genes: PAS_chr2-1_0101

3638. inorganic diphosphatase (PPAm_no_1_fwd)
   H2O + Diphosphate → H+ + 2 Phosphate  (mitochondrion)
   Genes: PAS_chr1-3_0070

3639. porphobilinogen synthase (PPBNGS_no_1_fwd)
   2 5-Aminolevulinate → 2 H2O + H+ + Porphobilinogen  (cytoplasm)
   Genes: PAS_chr4_0418

3640. hydroxymethylbilane synthase (HMBS_no_1_fwd)
   H2O + 4 Porphobilinogen → 4 Ammonium + Hydroxymethylbilane  (cytoplasm)
   Genes: PAS_chr1-4_0303